One subsystem of TparvaMuguga (maureencarey/paradigm), a genome-scale metabolic model of an organism or community that the file does not name: 9 reactions and 4 genes.
The model file names no subsystems; reactions are grouped by the subsystem or pathway that their identifiers have in BiGG, VMH, KEGG or MetaCyc, so a group may be only a fragment of its pathway.

1. Trans,trans,cis-geranylgeranyl diphosphate synthase, EC 2.5.1.-
   Farnesyl diphosphate + Isopentenyl diphosphate → Diphosphate + Trans,trans,cis-Geranylgeranyl diphosphate  (cytosol)
   Genes: TP03_0421-t26_1-p1
   MetaNetX MNXR99666

2. Alpha-1,3-mannosyltransferase (doldpglcnacglcnacmanman)
   PP-Dol(-a1)GlcNAc(4-b1)GlcNAc(4-b1)Man + GDP-D-mannose → PP-Dol(-a1)GlcNAc(4-b1)GlcNAc(4-b1)Man(3-a1)Man + GDP + H+  (cytosol)
   Genes: TP04_0525-t26_1-p1
   MetaNetX MNXR99777

3. Alpha-1,6-mannosyltransferase (doldpglcnacglcnacman(man)man)
   PP-Dol(-a1)GlcNAc(4-b1)GlcNAc(4-b1)Man(3-a1)Man + GDP-D-mannose → PP-Dol(-a1)GlcNAc(4-b1)GlcNAc(4-b1)Man[(6-a1)Man](3-a1)Man + GDP + H+  (cytosol)
   Genes: TP04_0525-t26_1-p1
   MetaNetX MNXR99823

4. Alpha-1,2-mannosyltransferase (doldpglcnacglcnacman(man)manman)
   PP-Dol(-a1)GlcNAc(4-b1)GlcNAc(4-b1)Man[(6-a1)Man](3-a1)Man + GDP-D-mannose → PP-Dol(-a1)GlcNAc(4-b1)GlcNAc(4-b1)Man[(6-a1)Man](3-a1)Man(2-a1)Man + GDP + H+  (cytosol)
   Genes: TP04_0525-t26_1-p1
   MetaNetX MNXR99767

5. Alpha-1,2-mannosyltransferase (doldpglcnacglcnacman(man)manmanman)
   PP-Dol(-a1)GlcNAc(4-b1)GlcNAc(4-b1)Man[(6-a1)Man](3-a1)Man(2-a1)Man + GDP-D-mannose → PP-Dol(-a1)GlcNAc(4-b1)GlcNAc(4-b1)Man[(6-a1)Man](3-a1)Man(2-a1)Man(2-a1)Man + GDP + H+  (cytosol)
   Genes: TP04_0525-t26_1-p1
   MetaNetX MNXR99771

6. Alpha-1,2-mannosyltransferase (doldpglcnacglcnacman(man(manman)manman)manmanman)
   PP-Dol(-a1)GlcNAc(4-b1)GlcNAc(4-b1)Man[(6-a1)Man[(6-a1)Man](3-a1)Man(2-a1)Man](3-a1)Man(2-a1)Man(2-a1)Man + Dolichyl phosphate D mannose → PP-Dol(-a1)GlcNAc(4-b1)GlcNAc(4-b1)Man[(6-a1)Man[(6-a1)Man(2-a1)Man](3-a1)Man(2-a1)Man](3-a1)Man(2-a1)Man(2-a1)Man + Dolichol phosphate C15H27O4P + H+  (cytosol)
   Genes: TP04_0525-t26_1-p1
   MetaNetX MNXR99776

7. UDP-GlcNAc:dolichyl-phosphate N-acetylglucosaminephosphotransferase
   Dolichol phosphate C15H27O4P + 2 H+ + UDP-N-acetyl-D-glucosamine → PP-Dol(-a1)GlcNAc + UMP  (cytosol)
   Genes: TP01_0118-t26_1-p1
   MetaNetX MNXR100195

8. Dolichyl-phosphate beta-D-mannosyltransferase
   Dolichol phosphate C15H27O4P + GDP-D-mannose → Dolichyl phosphate D mannose + GDP  (cytosol)
   Genes: TP02_0741-t26_1-p1
   MetaNetX MNXR97728

9. Alpha-1,2-mannosyltransferase (doldpglcnacglcnacman(manmanman)manmanman)
   PP-Dol(-a1)GlcNAc(4-b1)GlcNAc(4-b1)Man[(6-a1)Man(3-a1)Man](3-a1)Man(2-a1)Man(2-a1)Man + Dolichyl phosphate D mannose → PP-Dol(-a1)GlcNAc(4-b1)GlcNAc(4-b1)Man[(6-a1)Man(3-a1)Man(2-a1)Man](3-a1)Man(2-a1)Man(2-a1)Man + Dolichol phosphate C15H27O4P + H+  (cytosol)
   Genes: TP04_0525-t26_1-p1
   MetaNetX MNXR99775

Subsystem: N-Glycan biosynthesis